KBase model GCF_001021045.1: genome-scale metabolic model of Corynebacterium testudinoris

The model has 1041 reactions, 995 metabolites and 619 genes. Metabolites by compartment: cytosol 912, extracellular space 83.
The model file names no subsystems; reactions are grouped by the subsystem or pathway that their identifiers have in BiGG, VMH, KEGG or MetaCyc, so a group may be only a fragment of its pathway.

Subsystems (reactions, genes):
- Reactions with no subsystem: 181, 158
- Exchange and demand reactions: 86, 0
- Glycerophospholipid metabolism: 72, 9
- Transport: 51, 41
- Purine metabolism: 49, 33
- Pyrimidine metabolism: 30, 27
- Transport, Inner Membrane: 30, 36
- Glycolysis / Gluconeogenesis: 20, 24
- Arginine and proline metabolism: 20, 15
- Porphyrin and chlorophyll metabolism: 20, 12
- Glycine, serine and threonine metabolism: 19, 26
- Phenylalanine, tyrosine and tryptophan biosynthesis: 19, 20
- Lipopolysaccharide biosynthesis: 18, 0
- Ubiquinone and other terpenoid-quinone biosynthesis: 15, 7
- Histidine metabolism: 15, 20
- Alanine, aspartate and glutamate metabolism: 14, 15
- Folate biosynthesis: 13, 9
- Cysteine and methionine metabolism: 13, 9
- Terpenoid backbone biosynthesis: 13, 8
- Fatty acid biosynthesis: 13, 5
- Pantothenate and CoA biosynthesis: 11, 9
- Fatty acid elongation: 11, 7
- Amino sugar and nucleotide sugar metabolism: 11, 11
- Pentose phosphate pathway: 11, 11
- Citrate cycle (TCA cycle): 10, 7
- Valine, leucine and isoleucine degradation: 10, 9
- Nicotinate and nicotinamide metabolism: 10, 6
- Lipopolysaccharide Biosynthesis / Recycling: 10, 0
- Pyruvate metabolism: 9, 12
- Oxidative Phosphorylation: 9, 15
- Riboflavin metabolism: 9, 5
- Valine, leucine and isoleucine biosynthesis: 9, 7
- Lysine biosynthesis: 9, 7
- One carbon pool by folate: 8, 6
- Peptidoglycan biosynthesis: 7, 5
- Vitamin B6 metabolism: 7, 5
- Propanoate metabolism: 7, 8
- Thiamine metabolism: 7, 7
- Starch and sucrose metabolism: 7, 5
- Inorganic Ion Transport and Metabolism: 7, 13
- Glyoxylate and dicarboxylate metabolism: 6, 11
- Cofactor and Prosthetic Group Biosynthesis: 5, 6
- Streptomycin biosynthesis: 5, 4
- beta-Alanine metabolism: 5, 10
- Tyrosine metabolism: 5, 4
- Transport, extracellular: 4, 3
- Fatty Acid Degradation: 4, 7
- Galactose metabolism: 4, 6
- Benzoate degradation: 3, 3
- Carotenoid biosynthesis: 3, 1
- Methane metabolism: 3, 3
- Inositol phosphate metabolism: 3, 2
- Fructose and mannose metabolism: 3, 4
- Nitrogen metabolism: 3, 3
- Citric Acid Cycle: 3, 3
- D-Glutamine and D-glutamate metabolism: 3, 3
- Glutathione metabolism: 3, 7
- Glycerolipid metabolism: 3, 6
- Cell Envelope Biosynthesis: 3, 0
- Cysteine Metabolism: 2, 3
- Phenylalanine metabolism: 2, 3
- Taurine and hypotaurine metabolism: 2, 2
- Transport, Vacuolar: 2, 2
- Carbon fixation in photosynthetic organisms: 2, 2
- Sulfur metabolism: 2, 1
- Transport, Outer Membrane Porin: 2, 3
- Pentose and glucuronate interconversions: 2, 2
- superpathway of chorismate metabolism: 2, 1
- Lysine degradation: 2, 1
- Biotin metabolism: 2, 2
- Alternate Carbon Metabolism: 2, 3
- adenosylcobalamin biosynthesis II (aerobic): 2, 2
- D-Alanine metabolism: 2, 1
- aerobic respiration I (cytochrome c): 2, 3
- Synthesis and degradation of ketone bodies: 2, 5
- long-chain fatty acid activation: 2, 2
- Valine, leucine, and isoleucine metabolism: 2, 1
- Lipid A-core biosynthesis (E. coli K-12): 2, 0
- (aminomethyl)phosphonate degradation: 1, 1
- Purine and Pyrimidine Biosynthesis: 1, 1
- Cyanoamino acid metabolism: 1, 1
- Vitamin B12 metabolism: 1, 1
- Butirosin and neomycin biosynthesis: 1, 1
- Teichoic acid biosynthesis: 1, 1
- Peptidoglycan Metabolism: 1, 2
- Aminobenzoate degradation: 1, 1
- Lipoic acid metabolism: 1, 1
- superoxide radicals degradation: 1, 1
- TCA cycle VII (acetate-producers): 1, 1
- heterolactic fermentation: 1, 1
- ATP biosynthesis: 1, 5
- Carbohydrates and related molecules: 1, 2
- catechol degradation to beta-ketoadipate: 1, 1
- Butanoate metabolism: 1, 2
- ophiobolin F biosynthesis: 1, 1
- enterobacterial common antigen biosynthesis: 1, 1
- Quinone Biosynthesis: 1, 1
- Selenocompound metabolism: 1, 1
- pyruvate to cytochrome bo oxidase electron transfer: 1, 1
- Methionine and cysteine metabolism: 1, 1
- Carbon fixation pathways in prokaryotes: 1, 2
- superpathway of cytosolic glycolysis (plants), pyruvate dehydrogenase and TCA cycle: 1, 1
- Channel-type facilitator: 1, 2
- Styrene degradation: 1, 1
- trehalose biosynthesis I: 1, 1
- Nucleotide Metabolism: 1, 1
- superpathway of histidine, purine, and pyrimidine biosynthesis: 1, 1
- Tryptophan metabolism: 1, 1
- Respiration: 1, 2
- sedoheptulose bisphosphate bypass: 1, 1
- pyruvate fermentation to ethanol II: 1, 1
- superpathway of purine nucleotides de novo biosynthesis II: 1, 1
- pentose phosphate pathway (oxidative branch) I: 1, 1
- Fatty acid activation: 1, 2
- Fatty Acid Metabolism: 1, 0
- L-leucine degradation I: 1, 0
- L-lysine biosynthesis I: 1, 0
- L-isoleucine degradation I: 1, 0
- superpathway of (Kdo)2-lipid A biosynthesis: 1, 0
- Fatty acid synthesis: 1, 0

Biomass reaction GramNegativeBiomass auto biomass: 35.5403 H2O + 40.1102 ATP + 0.00309647 NAD + 0.00309647 NADP + 0.00309647 CoA + 0.00309647 FAD + 0.00309647 Pyridoxal phosphate + 0.00309647 S-Adenosyl-L-methionine + 0.219088 L-Glutamate + 0.00309647 Heme + 0.00309647 Mn2+ + 0.50987 Glycine + 0.00309647 Zn2+ + 0.427934 L-Alanine + 0.135407 GTP + 0.285438 L-Lysine + 0.200831 L-Aspartate + 0.00309647 GSH + 0.00309647 Sulfate + 0.246697 L-Arginine + 0.0841036 CTP + 0.219088 L-Glutamine + 0.179456 L-Serine + 0.00309647 TPP + 0.00309647 Cu2+ + 0.127801 L-Methionine + 0.0908319 UTP + 0.00309647 Ca2+ + 0.0472019 L-Tryptophan + 0.154519 L-Phenylalanine + 0.120677 L-Tyrosine + 0.0761465 L-Cysteine + 0.00309647 Tetrahydrofolate + 0.00309647 Cl- + 0.375389 L-Leucine + 0.0118217 dATP + 0.00309647 Putrescine + 0.0792636 L-Histidine + 0.184355 L-Proline + 0.200831 L-Asparagine + 0.00309647 Co2+ + 0.352233 L-Valine + 0.211073 L-Threonine + 0.00309647 Calomide + 0.00309647 10-Formyltetrahydrofolate + 0.00309647 K+ + 0.00309647 Riboflavin + 0.0202154 dGTP + 0.00309647 Mg + 0.00309647 Spermidine + 0.241799 L-Isoleucine + 0.00309647 5-Methyltetrahydrofolate + 0.0202154 dCTP + 0.0118217 TTP + 0.00309647 Siroheme + 0.0250106 Bactoprenyl diphosphate + 0.00309647 Fe2+ + 0.00309647 fe3 + 0.00309647 ACP + 0.00309647 2-Demethylmenaquinone 8 + 0.0250106 core oligosaccharide lipid A + 0.00309647 Menaquinone 8 + 0.010648 phosphatidylethanolamine dioctadecanoyl + 0.010648 Phosphatidylglycerol dioctadecanoyl + 0.00309647 Ubiquinone-8 + 0.0250106 Peptidoglycan polymer (n subunits) + 0.010648 Diisoheptadecanoylphosphatidylethanolamine + 0.010648 Dianteisoheptadecanoylphosphatidylethanolamine + 0.010648 Diisoheptadecanoylphosphatidylglycerol + 0.010648 Dianteisoheptadecanoylphosphatidylglycerol + 0.010648 Stearoylcardiolipin (B. subtilis) + 0.010648 Isoheptadecanoylcardiolipin (B. subtilis) + 0.010648 Anteisoheptadecanoylcardiolipin (B. subtilis) + Protein biosynthesis + DNA replication + RNA transcription => 40 ADP + 39.9969 Phosphate + 0.484592 PPi + 40 H+ + 0.00309647 Dimethylbenzimidazole + 0.00309647 Cobinamide + Biomass + 0.00309647 apo-ACP + 0.0250106 Peptidoglycan polymer (n-1 subunits)